One subsystem of Path2Models BMID000000140921, a genome-scale metabolic model of Pediococcus claussenii (strain ATCC BAA-344 / DSM 14800 / JCM 18046 / KCTC 3811 / P06): 6 reactions and 1 gene.
The model assigns no subsystems; reactions are grouped by the KEGG pathway of their KEGG reaction, so a group may be only a fragment of its pathway. Arrows are two-way because the pipeline did not curate directions.

- H(+) + pyridoxamine 5'-phosphate(1-) + ADP <=> ATP + pyridoxaminium(1+) in the intracellular. ATP:pyridoxal 5'-phosphotransferase (EC 2.7.1.35), encoded by PECL_1633.
- H2O + pyridoxamine 5'-phosphate(1-) <=> pyridoxaminium(1+) + phosphate in the intracellular. pyridoxamine-5'-phosphate phosphohydrolase (EC 3.1.3.74), encoded by PECL_1633.
- H(+) + pyridoxine 5'-phosphate(2-) + ADP <=> ATP + pyridoxine in the intracellular. ATP:pyridoxine 5'-phosphotransferase (EC 2.7.1.-, 2.7.1.35), encoded by PECL_1633.
- H2O + pyridoxine 5'-phosphate(2-) <=> pyridoxine + phosphate in the intracellular. pyridoxine-5'-phosphate phosphohydrolase (EC 3.1.3.74), encoded by PECL_1633.
- H(+) + pyridoxal 5'-phosphate + ADP <=> ATP + pyridoxal in the intracellular. ATP:pyridoxal 5'-phosphotransferase (EC 2.7.1.35), encoded by PECL_1633.
- pyridoxal + phosphate <=> pyridoxal 5'-phosphate + H2O in the intracellular. pyridoxal-5'-phosphate phosphohydrolase (EC 3.1.3.74), encoded by PECL_1633.

Subsystem: Vitamin B6 metabolism